Arnold2014_fum2_Cntl_Loopless_Cyclic_D0 (HAHerrmann/FluxSamplingCol0Fum2): glutamine synthesis
Organism: Arabidopsis thaliana
3 reactions and 7 genes.

1. Gln synthetase, EC 6.3.1.2
   Glutamate + Ammonia + ATP → H+, proton + ADP + Orthophosphate + Glutamine  (cytosol)
   Genes: 8*(GSR 1 [AT5G37600] or GLN1.3 [AT3G17820] or GLN1;4 [AT5G16570] or GSR2 [AT1G66200]) Closed in the default model.

2. Gln synthetase, EC 6.3.1.2
   ATP + Glutamate + Ammonia → ADP + H+, proton + Glutamine + Orthophosphate  (chloroplast)
   Genes: 8*(GLN1.3 [AT3G17820] or GLN1;5 [AT1G48470] or GS2 [AT5G35630])

3. Gln synthetase, EC 6.3.1.2
   Ammonia + ATP + Glutamate → ADP + H+, proton + Glutamine + Orthophosphate  (mitochondrion)
   Genes: 8*(GS2 [AT5G35630]) Closed in the default model.

Genes: 8*, GSR 1, GLN1.3, GLN1;4, GSR2, GLN1;5, GS2